Gut microbiome atlas model msp_0586: Glycerolipid metabolism
Organism: [Clostridium] sp. CAG:343 (metagenomic species pangenome msp_0586)
9 reactions.
The model file names no subsystems; reactions are grouped by the subsystem or pathway that their identifiers have in BiGG, VMH, KEGG or MetaCyc, so a group may be only a fragment of its pathway.

- NADH + H+ + D-Glyceraldehyde -> NAD + Glycerol in the cytosol. Glycerol:NAD+ oxidoreductase (EC 1.1.1.1, 1.1.1.2, 1.1.1.21, 1.1.1.72), no gene assigned.
- NADPH + H+ + D-Glyceraldehyde -> NADP + Glycerol in the cytosol. Glycerol:NADP+ oxidoreductase (EC 1.1.1.1, 1.1.1.2, 1.1.1.21, 1.1.1.72), no gene assigned.
- Glycerol-3-phosphate + Acyl-CoA -> CoA + 1-Acyl-sn-glycerol 3-phosphate in the cytosol. acyl-CoA:sn-glycerol-3-phosphate 1-O-acyltransferase (EC 2.3.1.15), no gene assigned.
- 1-Acyl-sn-glycerol 3-phosphate + Acyl-CoA -> CoA + 1,2-diacyl-sn-glycerol 3-phosphate in the cytosol. 1-acylglycerol-3-phosphate O-acyltransferase (EC 2.3.1.51), no gene assigned.
- ATP + 1,2-Diacyl-sn-glycerol -> ADP + 1,2-diacyl-sn-glycerol 3-phosphate in the cytosol. ATP:1,2-diacylglycerol 3-phosphotransferase (EC 2.7.1.107), no gene assigned.
- H2O + 1,2-Diacyl-sn-glycerol -> Carboxylic acid + H+ + Glyceride in the cytosol. 1,2-Diacyl-sn-glycerol acylhydrolase (EC 3.1.1.3, 3.1.1.79), no gene assigned.
- UDP-glucose + 1,2-Diacyl-sn-glycerol <-> UDP + Glcbeta1->3acyl2Gro in the cytosol. UDPglucose:1,2-diacylglycerol 3-D-glucosyltransferase (EC 2.4.1.157), no gene assigned.
- UDP-glucose + Glcbeta1->3acyl2Gro <-> UDP + Diglucosyl-diacylglycerol in the cytosol. Diglucosyl diacylglycerol synthase (EC 2.4.1.-), no gene assigned.
- H2O + DGDG -> Galactose + MGDG in the cytosol. Digalactosyl-diacylglycerol galactohydrolase (EC 3.2.1.22), no gene assigned.